One subsystem of SRR9219852.asm1 (Gibbons-Lab/2021_microbiome_course_data), a genome-scale metabolic model of an organism or community that the file does not name: 11 reactions and 16 genes.
The model file names no subsystems; reactions are grouped by the subsystem or pathway that their identifiers have in BiGG, VMH, KEGG or MetaCyc, so a group may be only a fragment of its pathway.

reaction | equation | compartment | EC | gene rule | PMID
Methylcrotonoyl-CoA carboxylase | 3-Methylbut-2-enoyl-CoA + ATP + Bicarbonate => 3-Methylglutaconyl-CoA + ADP + H+ + Phosphate | cytosol | 6.4.1.4 | k141_112_18 | -
Methylglutaconyl-CoA hydratase | 3-Methylglutaconyl-CoA + H2O <=> Hydroxymethylglutaryl CoA | cytosol | 4.2.1.18 | k141_77_235 or k141_92_15 | -
MCTC_1 | 3-Methylbut-2-enoyl-CoA + ATP + Bicarbonate => 3-Methylglutaconyl-CoA + ADP + Phosphate + H+ | cytosol | - | k141_13_20 | -
2-oxoisovalerate dehydrogenase (acylating; 4-methyl-2-oxopentaoate) | 4-Methyl-2-oxopentanoate + CoA + NAD+ <=> CO2 + Isovaleryl-CoA + NADH | cytosol | 1.2.1.25 | (k141_20_30 and k141_32_57) or (k141_20_30 and k141_82_287) or (k141_82_287 and k141_82_288) | -
2-oxoisovalerate dehydrogenase (acylating; 3-methyl-2-oxobutanoate) | 3-Methyl-2-oxobutanoate + CoA + NAD+ => CO2 + Isobutyryl-CoA + NADH | cytosol | 1.2.1.25 | (k141_20_30 and k141_32_57) or (k141_20_30 and k141_82_287) or (k141_82_287 and k141_82_288) | -
R02661 | FAD + Isobutyryl-CoA <=> 2-Methylprop-2-enoyl-CoA + FADH2 | cytosol | - | k141_47_275 | -
2-oxoisovalerate dehydrogenase (acylating; 3-methyl-2-oxopentanoate) | (S)-3-Methyl-2-oxopentanoate + CoA + NAD+ => 2-Methylbutanoyl-CoA + CO2 + NADH | cytosol | 1.2.1.25 | (k141_20_30 and k141_32_57) or (k141_20_30 and k141_82_287) or (k141_82_287 and k141_82_288) | -
2-oxoisovalerate dehydrogenase (acylating; 3-methyl-2-oxopentanoate) | 2-Methylbutanoyl-CoA + FAD => Trans-2-Methylbut-2-enoyl-CoA + FADH2 | cytosol | 1.3.99.3 | k141_47_275 | -
2 Methylprop 2 enoyl CoA  2 Methylbut 2 enoyl CoA | Trans-2-Methylbut-2-enoyl-CoA + H2O => (S)-3-Hydroxy-2-methylbutyryl-CoA | cytosol | 4.2.1.17 | k141_77_235 or k141_82_212 or k141_92_15 | -
3 hydroxyacyl CoA dehydrogenase  2 Methylacetoacetyl CoA | (S)-3-Hydroxy-2-methylbutyryl-CoA + NAD+ <=> 2-Methyl-3-acetoacetyl-CoA + H+ + NADH | cytosol | 1.1.1.178, 1.1.1.35 | k141_110_67 or k141_13_5 or k141_71_144 | -
2-Methylacetyl-CoA thiolase | 2-Methyl-3-acetoacetyl-CoA + CoA => Acetyl-CoA + Propanoyl-CoA | cytosol | 2.3.1.16, 2.3.1.9 | k141_103_28 or k141_13_6 or k141_92_91 | -

Genes: k141_47_275, k141_77_235, k141_82_212, k141_92_15, k141_110_67, k141_13_5, k141_71_144, k141_103_28, k141_13_6, k141_92_91, k141_112_18, k141_13_20, k141_20_30, k141_32_57, k141_82_287, k141_82_288

Subsystem: Valine, leucine and isoleucine degradation